Burkholderia.gladioli_21_model (LanCong07/maize), a genome-scale metabolic model of Burkholderia gladioli: subsystems with one or two reactions
The model file names no subsystems; reactions are grouped by the subsystem or pathway that their identifiers have in BiGG, VMH, KEGG or MetaCyc, so a group may be only a fragment of its pathway.

1 2 Propanediol Catabolism
- (R)-Propane-1,2-diol -> H2O + Propanal in the cytosol. R Propane 1 2 diol dehydratase, no gene assigned.

Benzoate degradation
- CoA + 3-Oxoadipyl-CoA -> Acetyl-CoA + Succinyl-CoA in the cytosol. 3-oxoadipyl-CoA thiolase (EC 2.3.1.16, 2.3.1.174), no gene assigned.
- 4-Carboxymuconolactone + H+ -> 5-Oxo-4,5-dihydrofuran-2-acetate + CO2 in the cytosol. 4 carboxymuconolactone decarboxylase (EC 4.1.1.44), no gene assigned.

Urea cycle and metabolism of amino groups
- 4-Aminobutanal + H2O + NADP+ <-> 4-Aminobutanoate + 2 H+ + NADPH in the cytosol. 4-Aminobutyraldehyde:NAD+ oxidoreductase (EC 1.2.1.3), encoded by bin4_fa_47.

Alternate Carbon, Ascorbate and Aldarate Metabolism
- 5-Dehydro-4-deoxy-D-glucarate + H+ -> 2 5 Dioxopentanoate + CO2 + H2O in the cytosol. 5 dehydro 4 deoxyglucarate dehydratase   decarboxylating, encoded by bin4_fa_30.
- 2 5 Dioxopentanoate + H2O + NADP+ <-> 2-Oxoglutarate + 2 H+ + NADPH in the cytosol. Ketoglutarate semialdehyde dehydrogenase, no gene assigned.

Amino acid metabolism: Valine, Leucine and Isoleucine biosynthesis
- 2-(alpha-Hydroxyethyl)thiamine diphosphate + Pyruvate -> (S)-2-Acetolactate + Thiamine diphosphate in the cytosol. Acetolactate synthase (step 2), encoded by bin4_fa_43.

Riboflavin metabolism
- FMN C17H19N4O9P + H2O -> Phosphate + Riboflavin C17H20N4O6 in the cytosol. Acid phosphatase (FMN) (EC 3.1.3.102, 3.1.3.2), no gene assigned.

Purine metabolism
- DGDP + H+ + Phosphoenolpyruvate -> DGTP + Pyruvate in the cytosol. DGTP:pyruvate 2-O-phosphotransferase, cytosol (EC 2.7.1.40), encoded by bin4_fa_45.
- ATP + Reduced FMN -> DATP + FMN C17H19N4O9P + H2O in the cytosol. ANTDR, no gene assigned.

TCA cycle
- Dihydrolipoamide + NAD+ -> H+ + Lipoamide + NADH in the cytosol. Pyruvate dehydrogenase (dihydrolipoamide dehydrogenase) reversible (EC 1.8.1.4), no gene assigned.
- 2-Oxoglutarate + H+ + Lipoamide <-> CO2 + S Succinyldihydrolipoamide in the cytosol. Oxoglutarate dehydrogenase (lipoamide) (EC 1.2.4.2), encoded by bin4_fa_60.

Alanine and Aspartate Metabolism
- 2-Oxoglutarate + L-Alanine <-> L-Glutamate + Pyruvate in the cytosol. L-alanine transaminase (EC 2.6.1.2), no gene assigned.
- D-Alanine + FAD + H2O -> FADH2 + Ammonium + Pyruvate in the cytosol. D-Amino acid dehydrogenase (EC 1.4.99.1), encoded by bin4_fa_9.

Tryptophan metabolism
- H2O + Indole 3 acetaldehyde + NAD+ -> 2 H+ + Indole 3 acetate + NADH in the cytosol. Aldehyde dehydrogenase (indole-3-acetaldehyde, NAD) (EC 1.2.1.3), encoded by bin4_fa_47 or bin4_fa_63.
- 2 Oxoadipate + CoA + NAD+ -> CO2 + Glutaryl-CoA mitochondria + NADH in the cytosol. ODH2E, encoded by bin4_fa_60.

Tyrosine, Tryptophan, and Phenylalanine Metabolism
- H2O + Indole 3 acetaldehyde + NADP+ -> 2 H+ + Indole 3 acetate + NADPH in the cytosol. Aldehyde dehydrogenase  indole 3 acetaldehyde  NADP (EC 1.2.1.5), encoded by bin4_fa_47.
- 3-Dehydroshikimate + H+ + NADPH <-> NADP+ + Shikimate in the cytosol. Shikimate dehydrogenase (EC 1.1.1.25, 1.1.1.282), no gene assigned.

Central Metabolism
- (S)-2-Acetolactate + H+ + 0.5 O2 -> CO2 + Diacetyl + H2O in the cytosol. Oxidative decarboxylation of acetolacate chemical, no gene assigned.
- Butanoyl-CoA <-> Isobutyryl-CoA in the cytosol. Isobutyryl-CoA mutase (EC 5.4.99.13), no gene assigned.

Methylglyoxal Metabolism
- Dihydroxyacetone phosphate -> Methylglyoxal + Phosphate in the cytosol. Methylglyoxal synthase (EC 4.2.3.3), spontaneous (no gene).
- H+ + Methylglyoxal + NADPH -> Acetol cytosol + NADP+ in the cytosol. Aldose reductase (methylglyoxal) (EC 1.1.1.-), encoded by bin4_fa_38 or bin4_fa_54.

Glycerophospholipid metabolism
- Acetol cytosol + H+ + NADH -> (R)-Propane-1,2-diol + NAD+ in the cytosol. Aldose reductase (acetol), no gene assigned.
- 5 H+ + 3 NADH + Sulfite -> 3 H2O + Hydrogen sulfide + 3 NAD+ in the cytosol. Sulfite reductase, no gene assigned.

Cysteine Metabolism
- Cys Gly + H2O -> L-Cysteine + Glycine in the cytosol. Alanyl aminopeptidase (cys-gly) (EC 3.4.11.1, 3.4.11.2, 3.4.11.23, 3.4.13.-, 3.4.13.18), no gene assigned.

ROS Detoxification
- 2 Hydrogen peroxide -> 2 H2O + O2 in the cytosol. Catalase (EC 1.11.1.21, 1.11.1.6), no gene assigned.

Fructose and mannose metabolism
- D-Fructose 1-phosphate <-> Dihydroxyacetone phosphate + D-Glyceraldehyde in the cytosol. D Fructose 1 phosphate D glyceraldehyde 3 phosphate lyase (EC 4.1.2.13), encoded by bin4_fa_45.

Methane metabolism
- Formate + NAD+ -> CO2 + NADH in the cytosol. Formate dehydrogenase (EC 1.2.1.2), encoded by bin4_fa_24 or bin4_fa_53.

Phosphate and sulfur
- Flavin mononucleotide reduced C17H21N4O9P + Methanesulfonate + O2 -> Formaldehyde + FMN C17H19N4O9P + H2O + H+ + Sulfite in the cytosol. FmnRD dependent monooxygenase  methanesulfonate, encoded by bin4_fa_41.

Sulfur metabolism
- Reduced FMN + O2 + Taurine -> Aminoacetaldehyde + FMN C17H19N4O9P + H2O + H+ + Sulfite in the cytosol. FMNH2 dependent monooxygenase, encoded by bin4_fa_41.

Iron uptake and metabolism
- Iron (Fe3+) + Pyoverdine P putida specific <-> Ferrypyoverdine P putida KT2440 specific in the extracellular space. Ferripyoverdine complex formation  P putida KT2440 specific, spontaneous (no gene).

Membrane bioenergetics
- FMN C17H19N4O9P + H+ + NADPH -> Flavin mononucleotide reduced C17H21N4O9P + NADP+ in the cytosol. FMN reductase  NADPH dependent, no gene assigned.

Lysine degradation
- Glutaryl-CoA mitochondria <-> Crotonoyl-CoA + CO2 + H+ in the cytosol. GCDH, no gene assigned.
- 2 Oxoadipate + Lipoamide + H+ -> S-Glutaryldihydrolipoamide + CO2 in the cytosol. OGDE1, encoded by bin4_fa_60.

Lysine metabolism
- S-Glutaryldihydrolipoamide + CoA <-> Dihydrolipoamide + Glutaryl-CoA mitochondria in the cytosol. Glutaryl CoAdihydrolipoamide S succinyltransferase (EC 2.3.1.61), encoded by bin4_fa_60.

Glutamate metabolism
- 2-Oxoglutarate + L-Glutamine + H+ + NADH -> 2 L-Glutamate + NAD+ in the cytosol. Glutamate synthase  NADH2 (EC 1.4.1.14), encoded by bin4_fa_18.
- 2-Oxoglutarate + L-Glutamine + H+ + NADPH -> 2 L-Glutamate + NADP+ in the cytosol. Glutamate synthase (NADPH) (EC 1.4.1.13), encoded by bin4_fa_18.

Glycerolipid metabolism
- D-Glyceraldehyde + H2O + NAD+ -> (R)-Glycerate + 2 H+ + NADH in the cytosol. D-Glyceraldehyde dehydrogenase (EC 1.2.1.3), encoded by bin4_fa_47 or bin4_fa_63.

Lipid Metabolism
- Glycerophosphoglycerol [extracellular space] + H2O [cytosol] -> Glycerol 3-phosphate [cytosol] + Glycerol [cytosol] + H+ [cytosol]. Glycerophosphodiester phosphodiesterase (Glycerophosphoglycerol), no gene assigned.

Terpenoid backbone biosynthesis
- Hydroxymethylglutaryl CoA -> Acetoacetate + Acetyl-CoA in the cytosol. Hydroxymethylglutaryl-CoA lyase (EC 4.1.3.4), no gene assigned.

Stickland Reaction
- (S)-3-Methyl-2-oxopentanoate + L-Glutamate <-> 2-Oxoglutarate + L-Isoleucine in the cytosol. Branched-chain-amino-acid transaminase, no gene assigned.
- (S)-3-Methyl-2-oxopentanoate + CoA + 4 H+ + NAD+ -> CO2 + 2-methylbutanoyl-CoA + NADH in the cytosol. OIVD2E, no gene assigned.

Anaplerotic Reactions
- L-Malate + NAD+ -> CO2 + NADH + Pyruvate in the cytosol. Malic enzyme (NAD) (EC 1.1.1.38, 1.1.1.39), encoded by bin4_fa_40.
- L-Malate + NADP+ -> CO2 + NADPH + Pyruvate in the cytosol. Malic enzyme (NADP) (EC 1.1.1.40), encoded by bin4_fa_40.

Inositol Metabolism
- CoA + Malonate semialdehyde + NAD+ -> Acetyl-CoA + CO2 + NADH in the cytosol. Methylmalonate-semialdehyde dehydrogenase (malonic semialdehyde) (EC 1.2.1.18, 1.2.1.27), encoded by bin4_fa_47.

Alanine, aspartate and glutamate metabolism
- H+ + Malonate semialdehyde <-> Acetaldehyde + CO2 in the cytosol. MSADC, no gene assigned.

Oxidoreduction of electron transfer metabolites
- 4.5 H+ [cytosol] + NADH [cytosol] + Ubiquinone-8 [cytosol] -> 3.5 H+ [extracellular space] + NAD+ [cytosol] + Ubiquinol-8 [cytosol]. NADH dehydrogenase (ubiquinone-8 & 3.5 protons) (EC 1.6.5.3), no gene assigned.

Nucleotides
- DUDP + H2O -> DUMP + H+ + Phosphate in the cytosol. Nucleoside-diphosphatase (dUDP) (EC 3.6.1.23), no gene assigned.

Glutathione metabolism
- 5-Oxoproline + ATP + 2 H2O -> ADP + L-Glutamate + H+ + Phosphate in the cytosol. 5-Oxoproline amidohydrolase (ATP-hydrolysing) (ir) (EC 3.5.2.9), encoded by bin4_fa_65.

Glyoxylate Metabolism
- ATP + CoA + Oxalate <-> AMP + Oxalyl-CoA + Diphosphate in the cytosol. OXACOAL (EC 6.2.1.8), no gene assigned.

Glycolysis
- CoA + FMN C17H19N4O9P + H+ + Pyruvate -> Acetyl-CoA + CO2 + Reduced FMN in the cytosol. PDH2, no gene assigned.

Gluconeogenesis
- H+ + Lipoamide + Pyruvate -> S-Acetyldihydrolipoamide + CO2 in the cytosol. Pyruvate dehydrogenase (lipoamide) (EC 1.2.4.1), encoded by bin4_fa_43.

Calvin cycle/Pentose phosphate pathway
- D-Fructose 6-phosphate + Phosphate -> Acetyl phosphate + D-Erythrose 4-phosphate + H2O in the cytosol. Phosphoketolase (fructose-6-phosphate utilizing), no gene assigned.

Purine metabolism (De novo)
- ATP + Glycine + 5-Phospho-beta-D-ribosylamine <-> ADP + N1-(5-Phospho-D-ribosyl)glycinamide + H+ + Phosphate in the cytosol. Phosphoribosylamine---glycine ligase (EC 6.3.4.13), no gene assigned.
- ATP + 2-(Formamido)-N1-(5-phospho-D-ribosyl)acetamidine -> ADP + 5-amino-1-(5-phospho-D-ribosyl)imidazole + Phosphate + H+ in the cytosol. Phosphoribosylformylglycinamidine cyclo-ligase (EC 6.3.3.1), no gene assigned.

Histidine metabolism
- ATP + Alpha-D-Ribose 5-phosphate <-> AMP + H+ + 5-Phospho-alpha-D-ribose 1-diphosphate in the cytosol. Phosphoribosylpyrophosphate synthetase (EC 2.7.6.1), no gene assigned.

FUM transport
- Fumarate [extracellular space] + Succinate [cytosol] <-> Fumarate [cytosol] + Succinate [extracellular space]. Succinate:fumarate antiporter, no gene assigned.

MAL transport
- L-Malate [cytosol] + Succinate [extracellular space] <-> L-Malate [extracellular space] + Succinate [cytosol]. SUCMALt, no gene assigned.

Folate biosynthesis
- Folate + 2 H+ + 2 NADH -> 2 NAD+ + 5,6,7,8-Tetrahydrofolate in the cytosol. 5,6,7,8-Tetrahydrofolate:NAD+ oxidoreductase (EC 1.5.1.3), no gene assigned.

Thiamine metabolism
- H2O + Thiamin monophosphate -> Phosphate + Thiamin in the cytosol. Thiamin phosphatase (EC 3.1.3.2), no gene assigned.

Pyrimidine metabolism
- DUMP + H+ + 5,10-Methylenetetrahydrofolate + NADPH -> DTMP + NADP+ + 5,6,7,8-Tetrahydrofolate in the cytosol. Thymidylate synthase (FAD dependent) (EC 2.1.1.148), no gene assigned.

PEP-dependent transporter
- H2O [cytosol] + Phosphoenolpyruvate [cytosol] + UDP-N-acetyl-3-O-(1-carboxyvinyl)-D-glucosamine [extracellular space] -> 3 H+ [cytosol] + Phosphate [cytosol] + Pyruvate [cytosol] + UDP-N-acetyl-3-O-(1-carboxyvinyl)-D-glucosamine [cytosol]. UACCpts, no gene assigned.

Aminosugar metabolism
- H2O + UDP-N-acetyl-D-glucosamine <-> N-Acetyl-D-mannosamine + H+ + UDP in the cytosol. UDP-N-acetyl-D-glucosamine 2-epimerase (Hydrolysis) (EC 3.2.1.183, 5.1.3.14, 5.1.3.7), no gene assigned.

Amino sugar and nucleotide sugar metabolism
- H+ + NADH + UDP-N-acetyl-3-O-(1-carboxyvinyl)-D-glucosamine -> NAD+ + UDP-N-acetylmuramate in the cytosol. UAGHD, no gene assigned.

Biomass and maintenance functions
- ATP + H2O -> ADP + H+ + Phosphate in the cytosol. ATP maintenance requirement (EC 3.6.1.15, 3.6.1.3, 3.6.1.5), no gene assigned.